GCA_000020225.1 (dienerlab/2026_strain_course): sucrose biosynthesis III
Organism: an organism or community that the file does not name
4 reactions and 1 gene.

- D-glucose-6-phosphate ⇌ D-fructose-6-phosphate in the cytosol. D-glucose-6-phosphate aldose-ketose-isomerase (EC 5.3.1.9), encoded by CP001071_1_1985.
- beta-D-Glucose 6-phosphate ⇌ D-fructose-6-phosphate in the cytosol. beta-D-Glucose 6-phosphate ketol-isomerase (EC 5.3.1.9), encoded by CP001071_1_1985.
- D-glucose-6-phosphate ⇌ beta-D-Glucose 6-phosphate in the cytosol. alpha-D-Glucose 6-phosphate ketol-isomerase (EC 5.3.1.9), encoded by CP001071_1_1985.
- 6-O-phosphonato-alpha-D-glucopyranose ⇌ 6-O-phosphonato-beta-D-fructofuranose in the cytosol. alpha-D-Glucose 6-phosphate ketol-isomerase (EC 5.3.1.9), encoded by CP001071_1_1985.